One subsystem of BovataMiyake (maureencarey/paradigm), a genome-scale metabolic model of an organism or community that the file does not name: 4 reactions and 5 genes.
The model file names no subsystems; reactions are grouped by the subsystem or pathway that their identifiers have in BiGG, VMH, KEGG or MetaCyc, so a group may be only a fragment of its pathway.

1. MDH4, EC 1.1.99.16
   L-Malate + Menaquinone 6 => Menaquinol 6 + Oxaloacetate  (cytoplasm)
   Genes: BOVATA_042530-t37_1-p1

2. Oxoglutarate dehydrogenase (lipoamide), EC 1.2.4.2
   2-Oxoglutarate + H+ + Lipoamide => CO2 + S Succinyldihydrolipoamide  (cytoplasm)
   Genes: BOVATA_027870-t37_1-p1

3. 2-oxoglutarate dehydrogenase E2 component, EC 2.3.1.61
   CoA + H+ + S Succinyldihydrolipoamide => Dihydrolipoamide + Succinyl-CoA  (cytoplasm)
   Genes: BOVATA_012370-t37_1-p1

4. Pyruvate dehydrogenase (dihydrolipoamide dehydrogenase) reversible, EC 1.8.1.4
   Dihydrolipoamide + NAD+ => H+ + Lipoamide + NADH  (cytoplasm)
   Genes: BOVATA_002260-t37_1-p1 or BOVATA_038160-t37_1-p1

Subsystem: TCA cycle